Ubiquinone and other terpenoid-quinone biosynthesis in Oligotropha carboxidovorans (strain ATCC 49405 / DSM 1227 / OM5)
Subsystem of Path2Models BMID000000142708, a genome-scale metabolic model of Oligotropha carboxidovorans (strain ATCC 49405 / DSM 1227 / OM5). It holds 18 reactions and 15 genes.
The model assigns no subsystems; reactions are grouped by the KEGG pathway of their KEGG reaction, so a group may be only a fragment of its pathway. Arrows are two-way because the pipeline did not curate directions.

1. S-adenosyl-L-methionine:3-(all-trans-octaprenyl)benzene-1,2-diol 2-O-methyltransferase (MNXR3953_i), EC 2.1.1.222, 2.1.1.64
   H(+) + 2-methoxy-6-(all-trans-octaprenyl)phenol + S-adenosyl-L-homocysteine <-> S-adenosyl-L-methionine + 3-(all-trans-octaprenyl)benzene-1,2-diol  (intracellular)
   Genes: OCA5_c04170 or MetaCyc_GJPZ_2572_MONOMER or MetaCyc_GJPZ_3193_MONOMER

2. R04987 (MNXR15867_i), EC 1.14.13.-
   3-(all-trans-octaprenyl)benzene-1,2-diol + H2O + NADP(+) <-> H(+) + 2-octaprenylphenol + dioxygen + NADPH  (intracellular)
   Genes: OCA5_c00440 or MetaCyc_GJPZ_44_MONOMER

3. 3-octaprenyl-4-hydroxybenzoate carboxy-lyase (MNXR3978_i), EC 4.1.1.-
   H(+) + 4-hydroxy-3-octaprenylbenzoate <-> CO(2) + 2-octaprenylphenol  (intracellular)
   Genes: OCA5_c19980 or OCA5_c29240 or MetaCyc_GJPZ_2923_MONOMER

4. 4-hydroxy-3-polyprenylbenzoate carboxy-lyase (MNXR59754_i), EC 4.1.1.-
   H(+) + 4-Hydroxy-3-polyprenylbenzoate <-> CO(2) + 2-Polyprenylphenol  (intracellular)
   Genes: OCA5_c19980 or OCA5_c29240

5. 2-polyprenylphenol,NADPH:oxygen oxidoreductase (6-hydroxylating) (MNXR18370_i)
   H2O + NADP(+) + 2-Polyprenyl-6-hydroxyphenol <-> H(+) + dioxygen + 2-Polyprenylphenol + NADPH  (intracellular)
   Genes: OCA5_c00440

6. R08773 (MNXR18374_i), EC 1.14.13.-
   H2O + 2-Polyprenyl-6-methoxy-1,4-benzoquinone <-> dioxygen + 2-Polyprenyl-6-methoxyphenol  (intracellular)
   Genes: OCA5_c01790 or OCA5_c18290

7. S-adenosyl-L-methionine:3-polyprenylcatechol 1-O-methyltransferase (MNXR18371_i), EC 2.1.1.222
   H(+) + S-adenosyl-L-homocysteine + 2-Polyprenyl-6-methoxyphenol <-> S-adenosyl-L-methionine + 2-Polyprenyl-6-hydroxyphenol  (intracellular)
   Genes: OCA5_c04170

8. R08781 (MNXR60921_i), EC 2.1.1.114, 2.1.1.64
   S-adenosyl-L-homocysteine + Ubiquinone <-> S-adenosyl-L-methionine + 2-Polyprenyl-3-methyl-5-hydroxy-6-methoxy-1,4-benzoquinone  (intracellular)
   Genes: OCA5_c04170

9. R05614 (MNXR59897_i), EC 2.1.1.64
   H(+) + S-adenosyl-L-homocysteine + Ubiquinone-8 <-> S-adenosyl-L-methionine + 5-hydroxy-6-methoxy-3-methyl-2-octaprenyl-1,4-benzoquinone  (intracellular)
   Genes: OCA5_c04170

10. R06859 (MNXR60302_i), EC 2.1.1.163
   H(+) + Phylloquinone + S-adenosyl-L-homocysteine <-> S-adenosyl-L-methionine + demethylphylloquinone  (intracellular)
   Genes: OCA5_c00430

11. S-adenosyl-L-methione:demethylmenaquinone methyltransferase (MNXR59755_i), EC 2.1.1.163
   H(+) + S-adenosyl-L-homocysteine + Menaquinone <-> S-adenosyl-L-methionine + 2-Demethylmenaquinone  (intracellular)
   Genes: OCA5_c00430

12. R08774 (MNXR60917_i), EC 2.1.1.201
   S-adenosyl-L-homocysteine + 2-Polyprenyl-3-methyl-6-methoxy-1,4-benzoquinone <-> S-adenosyl-L-methionine + 2-Polyprenyl-6-methoxy-1,4-benzoquinone  (intracellular)
   Genes: OCA5_c00430

13. methyltransferase (MNXR56039_i), EC 2.1.1.163, 2.1.1.201
   H(+) + S-adenosyl-L-homocysteine + 2-Octaprenyl-3-methyl-6-methoxy-1,4-benzoquinone <-> S-adenosyl-L-methionine + 6-methoxy-2-octaprenyl-1,4-benzoquinone  (intracellular)
   Genes: OCA5_c00430

14. R04989 (MNXR36135_i), EC 1.14.13.-
   2-methoxy-6-(all-trans-octaprenyl)phenol + dioxygen + NADPH <-> 6-methoxy-2-octaprenyl-1,4-benzoquinone + H2O + NADP(+)  (intracellular)
   Genes: OCA5_c01790 or OCA5_c18290

15. 4-Hydroxyphenylpyruvate:oxygen oxidoreductase (hydroxylating,decarboxylating) (MNXR120_i), EC 1.13.11.27
   CO(2) + homogentisate <-> 3-(4-hydroxyphenyl)pyruvate + dioxygen  (intracellular)

16. L-tyrosine:2-oxoglutarate aminotransferase (MNXR32524_i), EC 2.6.1.1, 2.6.1.5, 2.6.1.57, 2.6.1.9
   2-oxoglutarate + L-tyrosine zwitterion <-> 3-(4-hydroxyphenyl)pyruvate + L-glutamate  (intracellular)
   Genes: OCA5_c09360 or OCA5_c31790

17. Polyisopentenylpyrolinate:4-hydroxybenzoate nonaprenyltransferase (MNXR59756_i), EC 2.5.1.-, 2.5.1.39
   H(+) + diphosphate(3-) + 4-Hydroxy-3-polyprenylbenzoate <-> 4-hydroxybenzoate + all-trans-Polyprenyl diphosphate  (intracellular)
   Genes: OCA5_c08570

18. all-trans-octaprenyl-diphosphate:4-hydroxybenzoate 3-octaprenyltransferase (MNXR55621_i), EC 2.5.1.-, 2.5.1.39
   4-hydroxybenzoate + all-trans-Octaprenyl diphosphate <-> diphosphate(3-) + 4-hydroxy-3-octaprenylbenzoate  (intracellular)
   Genes: OCA5_c08570 or MetaCyc_GJPZ_857_MONOMER